Transport, extracellular in Lactococcus lactis subsp lactis Il1403 IL1403
Subsystem of EMBL GEMs Lactococcus lactis subsp lactis Il1403 IL1403, a genome-scale metabolic model of Lactococcus lactis subsp lactis Il1403 IL1403. It holds 38 reactions and 17 genes.
The model file names no subsystems; reactions are grouped by the subsystem or pathway that their identifiers have in BiGG, VMH, KEGG or MetaCyc, so a group may be only a fragment of its pathway.

1. Acetaldehyde reversible transport
   Acetaldehyde [extracellular space] <=> Acetaldehyde [cytosol]
   Genes: none (spontaneous)

2. L alanine reversible transport via proton symport
   L-Alanine [extracellular space] + H+ [extracellular space] <=> L-Alanine [cytosol] + H+ [cytosol]
   Genes: NP_266511.1

3. D arabinose reversible transport
   D Arabinose [extracellular space] <=> D Arabinose [cytosol]

4. L arganine reversible transport via proton symport
   L-Arginine [extracellular space] + H+ [extracellular space] => L-Arginine [cytosol] + H+ [cytosol]
   Genes: NP_266267.1

5. Butyrate transport via proton symport, reversible
   Butyrate (n-C4:0) [extracellular space] + H+ [extracellular space] <=> Butyrate (n-C4:0) [cytosol] + H+ [cytosol]

6. Benzoate transport (diffusion)
   Benzoate [extracellular space] <=> Benzoate [cytosol]
   Genes: none (spontaneous)

7. CO2 transporter via diffusion
   CO2 [extracellular space] <=> CO2 [cytosol]
   Genes: none (spontaneous)

8. M-diaminopimelic acid ABC transport
   ATP [cytosol] + H2O [cytosol] + Meso-2,6-Diaminoheptanedioate [extracellular space] => Meso-2,6-Diaminoheptanedioate [cytosol] + ADP [cytosol] + H+ [cytosol] + Phosphate [cytosol]

9. D lactate transport via proton symport
   H+ [extracellular space] + D-Lactate [extracellular space] <=> H+ [cytosol] + D-Lactate [cytosol]

10. Deoxyribose transport via ABC system
   ATP [cytosol] + H2O [cytosol] + Deoxyribose [extracellular space] => ADP [cytosol] + H+ [cytosol] + Phosphate [cytosol] + Deoxyribose [cytosol]
   Genes: NP_267791.1 and NP_267792.1 and NP_267793.1 and NP_267794.1

11. Ethanolamine transport via diffusion  extracellular
   Ethanolamine [extracellular space] <=> Ethanolamine [cytosol]

12. Formate transport via diffusion
   Formate [extracellular space] <=> Formate [cytosol]

13. Glyceraldehyde facilitated diffusion
   D-Glyceraldehyde [extracellular space] <=> D-Glyceraldehyde [cytosol]
   Genes: NP_267400.1

14. Glycolate transport via proton symport, reversible
   Glycolate [extracellular space] + H+ [extracellular space] <=> Glycolate [cytosol] + H+ [cytosol]

15. Glycerol transport via channel
   Glycerol [cytosol] <=> Glycerol [extracellular space]
   Genes: NP_267400.1 or NP_268205.1

16. Glycine reversible transport via proton symport
   Glycine [extracellular space] + H+ [extracellular space] <=> Glycine [cytosol] + H+ [cytosol]
   Genes: NP_266511.1

17. Guanine reversible transport via proton symport
   Guanine [extracellular space] + H+ [extracellular space] => Guanine [cytosol] + H+ [cytosol]
   Genes: NP_267887.1

18. H2O transport via diffusion
   H2O [extracellular space] <=> H2O [cytosol]
   Genes: none (spontaneous)

19. H2St
   Hydrogen sulfide [extracellular space] <=> Hydrogen sulfide [cytosol]
   Genes: none (spontaneous)

20. Hypoxanthine reversible transport via proton symport
   H+ [extracellular space] + Hypoxanthine [extracellular space] => H+ [cytosol] + Hypoxanthine [cytosol]
   Genes: NP_267887.1

21. Potassium reversible transport  via proton symport
   H+ [extracellular space] + Potassium [extracellular space] => H+ [cytosol] + Potassium [cytosol]
   Genes: NP_266779.1

22. Lactose transport via proton symport
   H+ [extracellular space] + Lactose [extracellular space] <=> H+ [cytosol] + Lactose [cytosol]

23. L lactate reversible transport via proton symport
   H+ [extracellular space] + L-Lactate [extracellular space] <=> H+ [cytosol] + L-Lactate [cytosol]
   Genes: NP_267695.1

24. L lysine reversible transport via proton symport
   H+ [extracellular space] + L-Lysine [extracellular space] => H+ [cytosol] + L-Lysine [cytosol]
   Genes: NP_268350.1

25. Melibiose transport in via symport
   H+ [extracellular space] + Melibiose [extracellular space] => H+ [cytosol] + Melibiose [cytosol]

26. Nicotinic acid transport
   Nicotinate [extracellular space] => Nicotinate [cytosol]

27. Sodium proton antiporter (H:NA is 1.5)
   2 Sodium [cytosol] + 3 H+ [extracellular space] => 3 H+ [cytosol] + 2 Sodium [extracellular space]
   Genes: NP_266539.1

28. Nicotinamide acid uptake
   Nicotinamide [extracellular space] => Nicotinamide [cytosol]

29. Ammonia reversible transport
   Ammonium [extracellular space] <=> Ammonium [cytosol]
   Genes: NP_267748.1 (can also be spontaneous)

30. NMN permease
   NMN [extracellular space] => NMN [cytosol]

31. O2 transport  diffusion
   O2 [extracellular space] <=> O2 [cytosol]
   Genes: none (spontaneous)

32. L proline reversible transport via proton symport
   H+ [extracellular space] + L-Proline [extracellular space] <=> H+ [cytosol] + L-Proline [cytosol]
   Genes: NP_266965.1

33. Pyruvate transport in via proton symport
   H+ [extracellular space] + Pyruvate [extracellular space] <=> H+ [cytosol] + Pyruvate [cytosol]
   Genes: NP_267695.1

34. Spermidine transport out via proton antiport
   Spermidine [cytosol] + H+ [extracellular space] => H+ [cytosol] + Spermidine [extracellular space]
   Genes: NP_266279.1

35. Succinate transport via proton symport
   H+ [extracellular space] + Succinate [extracellular space] <=> H+ [cytosol] + Succinate [cytosol]

36. Thiamine transport in via proton symport
   H+ [extracellular space] + Thiamin [extracellular space] => H+ [cytosol] + Thiamin [cytosol]

37. Urea transport via facilitate diffusion
   Urea [extracellular space] <=> Urea [cytosol]
   Genes: NP_267400.1

38. Xanthine reversible transport
   Xanthine [extracellular space] <=> Xanthine [cytosol]
   Genes: NP_267303.1

Genes: NP_266511.1, NP_266267.1, NP_267791.1, NP_267792.1, NP_267793.1, NP_267794.1, NP_267400.1, NP_268205.1, NP_267887.1, NP_266779.1, NP_267695.1, NP_268350.1, NP_266539.1, NP_267748.1, NP_266965.1, NP_266279.1, NP_267303.1